EMBL GEMs Lactobacillus panis DSM 6035: Lipopolysaccharide Biosynthesis / Recycling
Organism: Lactobacillus panis DSM 6035
14 reactions.
The model file names no subsystems; reactions are grouped by the subsystem or pathway that their identifiers have in BiGG, VMH, KEGG or MetaCyc, so a group may be only a fragment of its pathway.

1. 3-deoxy -D-manno-octulosonic -acid 8-phosphate synthase (KDOPS), EC 2.5.1.55
   D-Arabinose 5-phosphate + H2O + Phosphoenolpyruvate => 3-Deoxy-D-manno-octulosonate 8-phosphate + Phosphate  (cytosol)

2. 3-deoxy-manno-octulosonate-8-phosphatase (KDOPP), EC 3.1.3.45
   H2O + 3-Deoxy-D-manno-octulosonate 8-phosphate => 3-Deoxy-D-manno-2-octulosonate + Phosphate  (cytosol)

3. UDP-N-acetylglucosamine acyltransferase (UAGAAT), EC 2.3.1.129
   (R)-3-Hydroxytetradecanoyl-[acyl-carrier protein] + UDP-N-acetyl-D-glucosamine <=> Acyl carrier protein + UDP-3-O-(3-hydroxytetradecanoyl)-N-acetylglucosamine  (cytosol)

4. UDP-3-O-acetylglucosamine deacetylase (UHGADA), EC 3.5.1.108
   H2O + UDP-3-O-(3-hydroxytetradecanoyl)-N-acetylglucosamine => Acetate + UDP-3-O-(3-hydroxytetradecanoyl)-D-glucosamine  (cytosol)

5. UDP-3-O-(3-hydroxymyristoyl)glucosamine acyltransferase (U23GAAT), EC 2.3.1.191
   (R)-3-Hydroxytetradecanoyl-[acyl-carrier protein] + UDP-3-O-(3-hydroxytetradecanoyl)-D-glucosamine => Acyl carrier protein + H+ + UDP-2,3-bis(3-hydroxytetradecanoyl)glucosamine  (cytosol)

6. Lipid A disaccaride synthase (LPADSS), EC 2.4.1.182
   2,3-Bis(3-hydroxytetradecanoyl)-beta-D-glucosaminyl 1-phosphate + UDP-2,3-bis(3-hydroxytetradecanoyl)glucosamine => H+ + Lipid A Disaccharide + UDP  (cytosol)

7. Tetraacyldisaccharide 4'kinase (TDSK), EC 2.7.1.130
   ATP + Lipid A Disaccharide => ADP + H+ + 2,3,2'3'-Tetrakis(beta-hydroxymyristoyl)-D-glucosaminyl-1,6-beta-D-glucosamine 1,4'-bisphosphate  (cytosol)

8. 3-deoxy-D-manno-octulosonic acid transferase (MOAT), EC 2.4.99.12
   CMP-3-deoxy-D-manno-octulosonate + 2,3,2'3'-Tetrakis(beta-hydroxymyristoyl)-D-glucosaminyl-1,6-beta-D-glucosamine 1,4'-bisphosphate => CMP + H+ + KDO-lipid IV(A)  (cytosol)

9. 3-deoxy-D-manno-octulosonic acid transferase (MOAT2), EC 2.4.99.13
   CMP-3-deoxy-D-manno-octulosonate + KDO-lipid IV(A) => CMP + H+ + KDO(2)-lipid IV(A)  (cytosol)

10. Endotoxin Synthesis (palmitoleoyl ACP) (EDTXS3)
   Cis-hexadec-9-enoyl-[acyl-carrier protein] (n-C16:1) + KDO(2)-lipid IV(A) => Acyl carrier protein + KDO(2)-lipid IV(A) with palmitoleoyl  (cytosol)

11. Endotoxin Synthesis (myristoyl transferase) (EDTXS4)
   KDO(2)-lipid IV(A) with palmitoleoyl + Myristoyl-ACP (n-C14:0ACP) => Acyl carrier protein + Cold adapted KDO(2)-lipid (A)  (cytosol)

12. Lipid (cold) A transport via ABC system (periplasm) (LIPACabcpp)
   ATP [cytosol] + H2O [cytosol] + Cold adapted KDO(2)-lipid (A) [cytosol] => ADP [cytosol] + H+ [cytosol] + Phosphate [cytosol] + Cold adapted KDO(2)-lipid (A) [periplasm]

13. Cold lipid A transport via ABC system (periplasm to extracellular) (CLIPAabctex)
   ATP [cytosol] + H2O [cytosol] + Cold adapted KDO(2)-lipid (A) [periplasm] => ADP [cytosol] + H+ [cytosol] + Phosphate [cytosol] + Cold adapted KDO(2)-lipid (A) [extracellular space]

14. UDP-sugar hydrolase (USHD), EC 3.6.1.54
   H2O + UDP-2,3-bis(3-hydroxytetradecanoyl)glucosamine => 2 H+ + 2,3-Bis(3-hydroxytetradecanoyl)-beta-D-glucosaminyl 1-phosphate + UMP  (cytosol)